A KEGG organism pathway
Organism: Mycobacterium tuberculosis Erdman = ATCC 35801 (Prokaryotes > Bacteria > Actinomycetota > Mycobacterium)
Derived from the reference map by orthology, which does not show that the pathway is active here.

Reaction sequence 1:
1. Acetyl-[acyl-carrier protein] + Malonyl-[acyl-carrier protein] => Acetoacetyl-[acp]. Acetyl-[acyl-carrier protein] + Malonyl-[acyl-carrier protein] <=> Acetoacetyl-[acp] + CO2 + Acyl-carrier protein (R04355, EC 2.3.1.-). Catalysed by fatty acid synthase, bacteria type: fas (ERDMAN_2777).
2. Acetoacetyl-[acp] <=> (3R)-3-Hydroxybutanoyl-[acyl-carrier protein]. (3R)-3-Hydroxybutanoyl-[acyl-carrier protein] + NADP+ <=> Acetoacetyl-[acp] + NADPH + H+ (R04533, EC 1.1.1.100, 2.3.1.-). Catalysed by 3-oxoacyl-[acyl-carrier protein] reductase: fabG (ERDMAN_0271), fabG (ERDMAN_1511), ERDMAN_3904; fatty acid synthase, bacteria type: fas.
3. (3R)-3-Hydroxybutanoyl-[acyl-carrier protein] <=> But-2-enoyl-[acyl-carrier protein]. (3R)-3-Hydroxybutanoyl-[acyl-carrier protein] <=> But-2-enoyl-[acyl-carrier protein] + H2O (R04428, EC 2.3.1.-). Catalysed by fatty acid synthase, bacteria type: fas.
4. But-2-enoyl-[acyl-carrier protein] <=> Butyryl-[acp]. Butyryl-[acp] + NAD+ <=> But-2-enoyl-[acyl-carrier protein] + NADH + H+ (R04429, EC 2.3.1.-). Catalysed by fatty acid synthase, bacteria type: fas.
5. Butyryl-[acp] + Malonyl-[acyl-carrier protein] => 3-Oxohexanoyl-[acp]. Butyryl-[acp] + Malonyl-[acyl-carrier protein] <=> 3-Oxohexanoyl-[acp] + CO2 + Acyl-carrier protein (R04952, EC 2.3.1.-). Catalysed by fatty acid synthase, bacteria type: fas.
6. 3-Oxohexanoyl-[acp] <=> (3R)-3-Hydroxyhexanoyl-[acyl-carrier protein]. (3R)-3-Hydroxyhexanoyl-[acyl-carrier protein] + NADP+ <=> 3-Oxohexanoyl-[acp] + NADPH + H+ (R04953, EC 1.1.1.100, 2.3.1.-). Catalysed by 3-oxoacyl-[acyl-carrier protein] reductase: fabG, ERDMAN_3904; fatty acid synthase, bacteria type: fas.
7. (3R)-3-Hydroxyhexanoyl-[acyl-carrier protein] <=> trans-Hex-2-enoyl-[acp]. (3R)-3-Hydroxyhexanoyl-[acyl-carrier protein] <=> trans-Hex-2-enoyl-[acp] + H2O (R04954, EC 2.3.1.-). Catalysed by fatty acid synthase, bacteria type: fas.
8. trans-Hex-2-enoyl-[acp] <=> Hexanoyl-[acp]. Hexanoyl-[acp] + NAD+ <=> trans-Hex-2-enoyl-[acp] + NADH + H+ (R04955, EC 2.3.1.-). Catalysed by fatty acid synthase, bacteria type: fas.
9. Hexanoyl-[acp] + Malonyl-[acyl-carrier protein] => 3-Oxooctanoyl-[acp]. Hexanoyl-[acp] + Malonyl-[acyl-carrier protein] <=> 3-Oxooctanoyl-[acp] + CO2 + Acyl-carrier protein (R04957, EC 2.3.1.-). Catalysed by fatty acid synthase, bacteria type: fas.
10. 3-Oxooctanoyl-[acp] <=> (3R)-3-Hydroxyoctanoyl-[acyl-carrier protein]. (3R)-3-Hydroxyoctanoyl-[acyl-carrier protein] + NADP+ <=> 3-Oxooctanoyl-[acp] + NADPH + H+ (R04536, EC 1.1.1.100, 2.3.1.-). Catalysed by 3-oxoacyl-[acyl-carrier protein] reductase: fabG, ERDMAN_3904; fatty acid synthase, bacteria type: fas.
11. (3R)-3-Hydroxyoctanoyl-[acyl-carrier protein] <=> trans-Oct-2-enoyl-[acp]. (3R)-3-Hydroxyoctanoyl-[acyl-carrier protein] <=> trans-Oct-2-enoyl-[acp] + H2O (R04537, EC 2.3.1.-). Catalysed by fatty acid synthase, bacteria type: fas.
12. trans-Oct-2-enoyl-[acp] <=> Octanoyl-[acp]. Octanoyl-[acp] + NAD+ <=> trans-Oct-2-enoyl-[acp] + NADH + H+ (R04958, EC 2.3.1.-). Catalysed by fatty acid synthase, bacteria type: fas.
13. Octanoyl-[acp] + Malonyl-[acyl-carrier protein] => 3-Oxodecanoyl-[acp]. Octanoyl-[acp] + Malonyl-[acyl-carrier protein] <=> 3-Oxodecanoyl-[acp] + CO2 + Acyl-carrier protein (R04960, EC 2.3.1.-). Catalysed by fatty acid synthase, bacteria type: fas.
14. 3-Oxodecanoyl-[acp] <=> (3R)-3-Hydroxydecanoyl-[acyl-carrier protein]. (3R)-3-Hydroxydecanoyl-[acyl-carrier protein] + NADP+ <=> 3-Oxodecanoyl-[acp] + NADPH (R04534, EC 1.1.1.100, 2.3.1.-). Catalysed by 3-oxoacyl-[acyl-carrier protein] reductase: fabG, ERDMAN_3904; fatty acid synthase, bacteria type: fas.
15. (3R)-3-Hydroxydecanoyl-[acyl-carrier protein] <=> trans-Dec-2-enoyl-[acp]. (3R)-3-Hydroxydecanoyl-[acyl-carrier protein] <=> trans-Dec-2-enoyl-[acp] + H2O (R04535, EC 2.3.1.-). Catalysed by fatty acid synthase, bacteria type: fas.
16. trans-Dec-2-enoyl-[acp] <=> Decanoyl-[acp]. Decanoyl-[acp] + NAD+ <=> trans-Dec-2-enoyl-[acp] + NADH + H+ (R04961, EC 2.3.1.-). Catalysed by fatty acid synthase, bacteria type: fas.
17. Decanoyl-[acp] + Malonyl-[acyl-carrier protein] => 3-Oxododecanoyl-[acp]. Decanoyl-[acp] + Malonyl-[acyl-carrier protein] <=> 3-Oxododecanoyl-[acp] + CO2 + Acyl-carrier protein (R04963, EC 2.3.1.-). Catalysed by fatty acid synthase, bacteria type: fas.
18. 3-Oxododecanoyl-[acp] <=> (3R)-3-Hydroxydodecanoyl-[acyl-carrier protein]. (3R)-3-Hydroxydodecanoyl-[acyl-carrier protein] + NADP+ <=> 3-Oxododecanoyl-[acp] + NADPH + H+ (R04964, EC 1.1.1.100, 2.3.1.-). Catalysed by 3-oxoacyl-[acyl-carrier protein] reductase: fabG, ERDMAN_3904; fatty acid synthase, bacteria type: fas.
19. (3R)-3-Hydroxydodecanoyl-[acyl-carrier protein] <=> trans-Dodec-2-enoyl-[acp]. (3R)-3-Hydroxydodecanoyl-[acyl-carrier protein] <=> trans-Dodec-2-enoyl-[acp] + H2O (R04965, EC 2.3.1.-). Catalysed by fatty acid synthase, bacteria type: fas.
20. trans-Dodec-2-enoyl-[acp] <=> Dodecanoyl-[acyl-carrier protein]. Dodecanoyl-[acyl-carrier protein] + NAD+ <=> trans-Dodec-2-enoyl-[acp] + NADH + H+ (R04724, EC 2.3.1.-). Catalysed by fatty acid synthase, bacteria type: fas.
21. Dodecanoyl-[acyl-carrier protein] + Malonyl-[acyl-carrier protein] => 3-Oxotetradecanoyl-[acp]. Dodecanoyl-[acyl-carrier protein] + Malonyl-[acyl-carrier protein] <=> 3-Oxotetradecanoyl-[acp] + CO2 + Acyl-carrier protein (R04726, EC 2.3.1.-). Catalysed by fatty acid synthase, bacteria type: fas.
22. 3-Oxotetradecanoyl-[acp] <=> (3R)-3-Hydroxytetradecanoyl-[acyl-carrier protein]. (3R)-3-Hydroxytetradecanoyl-[acyl-carrier protein] + NADP+ <=> 3-Oxotetradecanoyl-[acp] + NADPH + H+ (R04566, EC 1.1.1.100, 2.3.1.-). Catalysed by 3-oxoacyl-[acyl-carrier protein] reductase: fabG, ERDMAN_3904; fatty acid synthase, bacteria type: fas.
23. (3R)-3-Hydroxytetradecanoyl-[acyl-carrier protein] <=> trans-Tetradec-2-enoyl-[acp]. (3R)-3-Hydroxytetradecanoyl-[acyl-carrier protein] <=> trans-Tetradec-2-enoyl-[acp] + H2O (R04568, EC 2.3.1.-). Catalysed by fatty acid synthase, bacteria type: fas.
24. trans-Tetradec-2-enoyl-[acp] <=> Tetradecanoyl-[acp]. Tetradecanoyl-[acp] + NAD+ <=> trans-Tetradec-2-enoyl-[acp] + NADH + H+ (R04966, EC 2.3.1.-). Catalysed by fatty acid synthase, bacteria type: fas.
25. Tetradecanoyl-[acp] + Malonyl-[acyl-carrier protein] => 3-Oxohexadecanoyl-[acp]. Tetradecanoyl-[acp] + Malonyl-[acyl-carrier protein] <=> 3-Oxohexadecanoyl-[acp] + CO2 + Acyl-carrier protein (R04968, EC 2.3.1.-). Catalysed by fatty acid synthase, bacteria type: fas.
26. 3-Oxohexadecanoyl-[acp] <=> (3R)-3-Hydroxypalmitoyl-[acyl-carrier protein]. (3R)-3-Hydroxypalmitoyl-[acyl-carrier protein] + NADP+ <=> 3-Oxohexadecanoyl-[acp] + NADPH + H+ (R04543, EC 1.1.1.100, 2.3.1.-). Catalysed by 3-oxoacyl-[acyl-carrier protein] reductase: fabG, ERDMAN_3904; fatty acid synthase, bacteria type: fas.
27. (3R)-3-Hydroxypalmitoyl-[acyl-carrier protein] <=> trans-Hexadec-2-enoyl-[acp]. (3R)-3-Hydroxypalmitoyl-[acyl-carrier protein] <=> trans-Hexadec-2-enoyl-[acp] + H2O (R04544, EC 2.3.1.-). Catalysed by fatty acid synthase, bacteria type: fas.
28. trans-Hexadec-2-enoyl-[acp] <=> Hexadecanoyl-[acp]. Hexadecanoyl-[acp] + NAD+ <=> trans-Hexadec-2-enoyl-[acp] + NADH + H+ (R04969, EC 2.3.1.-). Catalysed by fatty acid synthase, bacteria type: fas.

Reaction sequence 2:
1. Acetyl-CoA <=> Malonyl-CoA. ATP + Acetyl-CoA + HCO3- <=> ADP + Orthophosphate + Malonyl-CoA (R00742, EC 6.4.1.2). Catalysed by acetyl-CoA carboxylase biotin carboxyl carrier protein: TB7.3 (ERDMAN_3534); acetyl-CoA/propionyl-CoA/long-chain acyl-CoA carboxylase, biotin carboxylase, biotin carboxyl carrier protein: accA3 (ERDMAN_3601); acetyl-CoA/propionyl-CoA carboxylase carboxyl transferase subunit: accD6 (ERDMAN_2472).
2. Malonyl-CoA => Malonyl-[acyl-carrier protein]. Malonyl-CoA + Acyl-carrier protein <=> CoA + Malonyl-[acyl-carrier protein] (R01626, EC 2.3.1.39, 2.3.1.-). Catalysed by [acyl-carrier-protein] S-malonyltransferase: fabD2 (ERDMAN_0718), fabD (ERDMAN_2468); fatty acid synthase, bacteria type: fas.
3. From the substrate of step 1: Acetyl-CoA => Acetyl-[acyl-carrier protein]. Acetyl-CoA + Acyl-carrier protein <=> CoA + Acetyl-[acyl-carrier protein] (R01624, EC 2.3.1.-). Catalysed by fatty acid synthase, bacteria type: fas.
4. Acetyl-[acyl-carrier protein] + Malonyl-[acyl-carrier protein] => Acetoacetyl-[acp]. Reaction R04355 (fas), as in step 1 of reaction sequence 1.

Further reactions:
Hexadecanoic acid => Palmitoyl-CoA. ATP + Hexadecanoic acid + CoA <=> AMP + Palmitoyl-CoA + Diphosphate (R01280, EC 6.2.1.3). Catalysed by long-chain-fatty-acid---CoA ligase: fadD15 (ERDMAN_2404).
3-Oxoacyl-[acyl-carrier protein] <=> (3R)-3-Hydroxyacyl-[acyl-carrier protein]. (3R)-3-Hydroxyacyl-[acyl-carrier protein] + NADP+ <=> 3-Oxoacyl-[acyl-carrier protein] + NADPH + H+ (R02767, EC 1.1.1.100). Catalysed by 3-oxoacyl-[acyl-carrier protein] reductase: fabG, ERDMAN_3904.
Hexadecanoyl-[acp] + Malonyl-[acyl-carrier protein] => 3-Oxostearoyl-[acp]. Hexadecanoyl-[acp] + Malonyl-[acyl-carrier protein] <=> 3-Oxostearoyl-[acp] + Acyl-carrier protein + CO2 (R07762, EC 2.3.1.-). Catalysed by fatty acid synthase, bacteria type: fas.
3-Oxostearoyl-[acp] <=> (3R)-3-Hydroxyoctadecanoyl-[acyl-carrier protein]. 3-Oxostearoyl-[acp] + NADPH + H+ <=> (3R)-3-Hydroxyoctadecanoyl-[acyl-carrier protein] + NADP+ (R07763, EC 1.1.1.100, 2.3.1.-). Catalysed by 3-oxoacyl-[acyl-carrier protein] reductase: fabG, ERDMAN_3904; fatty acid synthase, bacteria type: fas.
(3R)-3-Hydroxyoctadecanoyl-[acyl-carrier protein] <=> (2E)-Octadecenoyl-[acp]. (3R)-3-Hydroxyoctadecanoyl-[acyl-carrier protein] <=> (2E)-Octadecenoyl-[acp] + H2O (R07764, EC 2.3.1.-). Catalysed by fatty acid synthase, bacteria type: fas.
(2E)-Octadecenoyl-[acp] <=> Octadecanoyl-[acyl-carrier protein]. (2E)-Octadecenoyl-[acp] + NADH + H+ <=> Octadecanoyl-[acyl-carrier protein] + NAD+ (R07765, EC 2.3.1.-). Catalysed by fatty acid synthase, bacteria type: fas.
Octadecanoyl-[acyl-carrier protein] => Oleoyl-[acyl-carrier protein]. Octadecanoyl-[acyl-carrier protein] + 2 Reduced ferredoxin + Oxygen + 2 H+ <=> Oleoyl-[acyl-carrier protein] + 2 Oxidized ferredoxin + 2 H2O (R03370, EC 1.14.19.2). Catalysed by acyl-[acyl-carrier protein] desaturase: desA1 (ERDMAN_0907); acyl-[acyl-carrier protein] desaturase: desA2 (ERDMAN_1226).
Hexadecanoyl-[acp] => Hexadecenoyl-[acyl-carrier protein]. Hexadecanoyl-[acp] + 2 Reduced ferredoxin + Oxygen + 2 H+ <=> Hexadecenoyl-[acyl-carrier protein] + 2 Oxidized ferredoxin + 2 H2O (R08161, EC 1.14.19.2). Catalysed by acyl-[acyl-carrier protein] desaturase: desA1; acyl-[acyl-carrier protein] desaturase: desA2.
Hexadecanoyl-[acp] => Palmitoyl-CoA. Hexadecanoyl-[acp] + CoA <=> Palmitoyl-CoA + Acyl-carrier protein (R10700, EC 2.3.1.-). Catalysed by fatty acid synthase, bacteria type: fas.
Long-chain fatty acid => Long-chain acyl-CoA. ATP + Long-chain fatty acid + CoA <=> AMP + Diphosphate + Long-chain acyl-CoA (R00390, EC 6.2.1.3). Catalysed by long-chain-fatty-acid---CoA ligase: fadD15.
Malonyl-CoA + Acetyl-CoA => Long-chain acyl-CoA. Acetyl-CoA + n Malonyl-CoA + n NADPH + n NADH + 2n H+ <=> Long-chain acyl-CoA + n CoA + n CO2 + n NADP+ + n NAD+ + n H2O (R12328, EC 2.3.1.-). Catalysed by fatty acid synthase, bacteria type: fas.

Other genes on the map:
ERDMAN_1504: acyl carrier protein [K02078]
acpP (ERDMAN_2469): acyl carrier protein [K02078]

This pathway is Fatty acid biosynthesis - Mycobacterium tuberculosis Erdman = ATCC 35801.
KEGG pathway mtn00061
Class: Metabolism > Lipid metabolism

Modules complete in this genome:
beta-Oxidation, acyl-CoA synthesis (M00086)
Fatty acid biosynthesis, initiation (M00082)
Fatty acid biosynthesis, elongation (M00083)
